iCBI665 (debolina27/UCYN-A-symbiosis-metabolic-modeling): Fructose and mannose metabolism
Organism: an organism or community that the file does not name
6 reactions and 7 genes.
The model file names no subsystems; reactions are grouped by the subsystem or pathway that their identifiers have in BiGG, VMH, KEGG or MetaCyc, so a group may be only a fragment of its pathway.

1. D-Fructose 1-phosphate D-glyceraldehyde-3-phosphate-lyase, EC 4.1.2.13
   D-fructose-1-phosphate ⇌ D-Glyceraldehyde + Glycerone-phosphate  (cytosol)
   Genes: UCYN_03870

2. GDP-L-fucose:NADP+ 4-oxidoreductase (3,5-epimerizing), EC 1.1.1.271
   NADP + GDP-L-fucose ⇌ NADPH + H+ + GDP-4-dehydro-D-rhamnose  (cytosol)
   Genes: UCYN_08440

3. D-Mannose 6-phosphate 1,6-phosphomutase, EC 5.4.2.8
   D-mannose-6-phosphate ⇌ D-Mannose1-phosphate  (cytosol)
   Genes: UCYN_11460

4. GDP:D-mannose-1-phosphate guanylyltransferase, EC 2.7.7.22
   GDP + D-Mannose1-phosphate → Phosphate + H+ + GDP-mannose  (cytosol)
   Genes: UCYN_11250

5. GDPmannose 4,6-hydro-lyase, EC 4.2.1.47
   GDP-mannose → GDP-4-dehydro-D-rhamnose + H2O  (cytosol)
   Genes: UCYN_08490 and UCYN_10050

6. GTP:alpha-D-mannose-1-phosphate guanylyltransferase, EC 2.7.7.13
   H+ + GTP + D-Mannose1-phosphate → PPi + GDP-mannose  (cytosol)
   Genes: UCYN_02150

Genes: UCYN_03870, UCYN_08440, UCYN_11460, UCYN_11250, UCYN_08490, UCYN_10050, UCYN_02150